Formaldehyde assimilation: Ribulose monophosphate pathway in Ruegeria pomeroyi
Subsystem of Silicibacter_pomeroyi_DSS-3_SEED_model (yw595/SEED), a genome-scale metabolic model of Ruegeria pomeroyi. It holds 7 reactions and 7 genes.

- 6-Phospho-D-gluconate -> H2O + 2-Keto-3-deoxy-6-phosphogluconate in the cytosol. 6-Phospho-D-gluconate hydro-lyase (EC 4.2.1.12), encoded by peg.3695.
- 2-Keto-3-deoxy-6-phosphogluconate <-> Pyruvate + Glyceraldehyde3-phosphate in the cytosol. 2-dehydro-3-deoxy-D-gluconate-6-phosphate (EC 4.1.2.-, 4.1.2.14), encoded by peg.3694.
- D-fructose-1,6-bisphosphate <-> Glycerone-phosphate + Glyceraldehyde3-phosphate in the cytosol. D-Fructose-1,6-bisphosphate D-glyceraldehyde-3-phosphate-lyase (EC 4.1.2.13), encoded by peg.2304.
- beta-D-Glucose 6-phosphate <-> D-fructose-6-phosphate in the cytosol. beta-D-Glucose 6-phosphate ketol-isomerase (EC 5.3.1.9), encoded by peg.2565.
- D-glucose-6-phosphate <-> D-fructose-6-phosphate in the cytosol. D-Glucose-6-phosphate ketol-isomerase (EC 5.3.1.9), encoded by peg.2565.
- L-Glutamine + D-fructose-6-phosphate <-> L-Glutamate + D-Glucosamine phosphate in the cytosol. L-Glutamine:D-fructose-6-phosphate aminotransferase (hexose (EC 2.6.1.16), encoded by peg.8.
- NADP + D-glucose-6-phosphate <-> NADPH + H+ + 6-phospho-D-glucono-1-5-lactone in the cytosol. D-Glucose-6-phosphate:NADP+ 1-oxoreductase (EC 1.1.1.363, 1.1.1.49), encoded by (peg.2567) or (peg.3696).

Genes: peg.3695, peg.2565, peg.2567, peg.3696, peg.2304, peg.3694, peg.8